guanosine ribonucleotides de novo biosynthesis in an organism or community that the file does not name
Subsystem of filtered-Reactions.tbl (DriesClose/Validation-PaRMMoSaHN), a genome-scale metabolic model of an organism or community that the file does not name. It holds 15 reactions and 2 genes.

1. ATP:2'-deoxy-5-hydroxymethylcytidine-5'-diphosphate phosphotransferase (rxn00107_c0), EC 2.7.4.6
   ATP + 2'-Deoxy-5-hydroxymethylcytidine-5'-diphosphate <=> ADP + 2'-Deoxy-5-hydroxymethylcytidine-5'-triphosphate  (cytosol)
   Genes: BCPNCO_15880

2. ATP:UDP phosphotransferase (rxn00117_c0), EC 2.7.4.6
   ATP + UDP <=> ADP + UTP  (cytosol)
   Genes: BCPNCO_15880

3. ATP:GDP phosphotransferase (rxn00237_c0), EC 2.7.4.6
   ATP + GDP <=> ADP + GTP  (cytosol)
   Genes: BCPNCO_15880

4. ATP:nucleoside-diphosphate phosphotransferase (rxn00238_c0), EC 2.7.4.6
   ATP + NDP <=> ADP + NTP  (cytosol)
   Genes: BCPNCO_15880

5. ATP:CDP phosphotransferase (rxn00409_c0), EC 2.7.4.6
   ATP + CDP <=> ADP + CTP  (cytosol)
   Genes: BCPNCO_15880

6. ATP:IDP phosphotransferase (rxn00515_c0), EC 2.7.4.6
   ATP + IDP <=> ADP + ITP  (cytosol)
   Genes: BCPNCO_15880

7. ATP:dADP phosphotransferase (rxn00839_c0), EC 2.7.4.6
   ATP + dADP <=> ADP + dATP  (cytosol)
   Genes: BCPNCO_15880

8. Xanthosine-5'-phosphate:ammonia ligase (AMP-forming) (rxn00916_c0), EC 6.3.5.2, 6.3.4.1
   NH3 + ATP + XMP => PPi + 3 H+ + AMP + GMP  (cytosol)
   Genes: BCPNCO_13845

9. Xanthosine-5'-phosphate:L-glutamine amido-ligase (AMP-forming) (rxn00917_c0), EC 6.3.5.2, 6.3.4.1
   H2O + ATP + L-Glutamine + XMP => PPi + 3 H+ + L-Glutamate + AMP + GMP  (cytosol)
   Genes: BCPNCO_13845

10. ATP:dGDP phosphotransferase (rxn01353_c0), EC 2.7.4.6
   ATP + dGDP <=> ADP + dGTP  (cytosol)
   Genes: BCPNCO_15880

11. ATP:dTDP phosphotransferase (rxn01512_c0), EC 2.7.4.6
   ATP + dTDP <=> ADP + TTP  (cytosol)
   Genes: BCPNCO_15880

12. ATP:dCDP phosphotransferase (rxn01673_c0), EC 2.7.4.6
   ATP + dCDP <=> ADP + dCTP  (cytosol)
   Genes: BCPNCO_15880

13. ATP:dUDP phosphotransferase (rxn01678_c0), EC 2.7.4.6
   ATP + dUDP <=> ADP + dUTP  (cytosol)
   Genes: BCPNCO_15880

14. ATP:dIDP phosphotransferase (rxn02517_c0), EC 2.7.4.6
   ATP + dIDP <=> ADP + dITP  (cytosol)
   Genes: BCPNCO_15880

15. 6-thioxanthine 5'-monophosphate:L-glutamine amido-ligase (AMP-forming) (rxn11772_c0), EC 6.3.5.2, 6.3.4.1
   H2O + ATP + L-Glutamine + 6-Thioxanthine 5'-monophosphate => PPi + 3 H+ + L-Glutamate + AMP + 6-Thioguanosine monophosphate  (cytosol)
   Genes: BCPNCO_13845